Arnold2014_WT_Cntl_Loopless_100140 (HAHerrmann/FluxSamplingCol0Fum2): IMP synthesis
Organism: Arabidopsis thaliana
10 reactions and 12 genes.

1. ATase_h, EC 2.4.2.14
   5-Phosphoribosyl 1-pyrophosphate + Glutamine + H2O, water => H+, proton + Diphosphate, Pyrophosphate + Glutamate + 5-Phospho-beta-D-ribosylamine  (chloroplast)
   Genes: ASE1 [AT2G16570] or ASE2 [AT4G34740] or ASE3 [AT4G38880]

2. Adenylo-SCA lyase, EC 4.3.2.2
   H+, proton + 1-(5-Phosphoribosyl)-4-(N-succino-carboxamide)-5-aminoimidazole => 5-Amino-1-(5-Phospho-D-ribosyl)imidazole-4-carboxamide + Fumarate  (chloroplast)
   Genes: AT4G18440 or AT1G36280

3. AICAR formyltransferase, EC 2.1.2.3
   5-Amino-1-(5-Phospho-D-ribosyl)imidazole-4-carboxamide + 10-Formyltetrahydrofolate => 5-phosphoribosyl-5-formamido-4-imidazole carboxamide + 5,6,7,8-Tetrahydrofolate + 2 H+, proton  (chloroplast)
   Genes: AT2G35040

4. IMP cyclohydrolase, EC 3.5.4.10
   5-phosphoribosyl-5-formamido-4-imidazole carboxamide => Inosine 5-phosphate + H2O, water  (chloroplast)
   Genes: AT2G35040

5. FGAM synthase, EC 6.3.5.3
   5-Phospho-D-ribosyl-N-formylglycineamide + ATP + Glutamine + H2O, water => 2 H+, proton + Orthophosphate + ADP + Glutamate + 5-Phospho-D-ribosyl-N-formylglycineamidine  (chloroplast)
   Genes: PUR4 [AT1G74260]

6. FGAM cyclo-ligase, EC 6.3.3.1
   5-Phospho-D-ribosyl-N-formylglycineamidine + ATP => H+, proton + ADP + 5-Aminoimidazole ribonucleotide + Orthophosphate  (chloroplast)
   Genes: PUR5 [AT3G55010]

7. AIR carboxylase, EC 4.1.1.21
   5-Aminoimidazole ribonucleotide + CO2, carbon dioxide => H+, proton + 4-Carboxyaminoimidazole ribonucleotide  (chloroplast)
   Genes: AT2G37690

8. SAICAR synthase, EC 6.3.2.6
   Aspartate + 4-Carboxyaminoimidazole ribonucleotide + ATP => Orthophosphate + H+, proton + ADP + 1-(5-Phosphoribosyl)-4-(N-succino-carboxamide)-5-aminoimidazole  (chloroplast)
   Genes: PUR7 [AT3G21110]

9. PRA-Gly ligase, EC 6.3.4.13
   ATP + Glycine + 5-Phospho-beta-D-ribosylamine => H+, proton + Orthophosphate + ADP + 5-Phospho-D-ribosylglycineamide  (chloroplast)
   Genes: PUR2 [AT1G09830]

10. GAR formyltransferase, EC 2.1.2.2
   5-Phospho-D-ribosylglycineamide + 10-Formyltetrahydrofolate => 5,6,7,8-Tetrahydrofolate + 5-Phospho-D-ribosyl-N-formylglycineamide + 2 H+, proton  (chloroplast)
   Genes: AT1G31220

Genes: ASE1, ASE2, ASE3, PUR2, AT1G31220, PUR4, PUR5, AT2G37690, PUR7, AT4G18440, AT1G36280, AT2G35040